A KEGG organism pathway
Organism: Helicobacter pylori oki828 (Prokaryotes > Bacteria > Campylobacterota > Helicobacter)
Genes are placed on KEGG's reference pathway by orthology. The organism may not use every step.

Reaction sequence 1:
1) GTP => Formamidopyrimidine nucleoside triphosphate. GTP + H2O <=> Formamidopyrimidine nucleoside triphosphate (R00428, EC 3.5.4.16). Catalysed by GTP cyclohydrolase IA: HPOKI828_04700; GTP cyclohydrolase I: HPOKI828_04875.
2) Formamidopyrimidine nucleoside triphosphate => 2,5-Diaminopyrimidine nucleoside triphosphate. Formamidopyrimidine nucleoside triphosphate + H2O <=> 2,5-Diaminopyrimidine nucleoside triphosphate + Formate (R05046, EC 3.5.4.16). Catalysed by GTP cyclohydrolase IA: HPOKI828_04700; GTP cyclohydrolase I: HPOKI828_04875.
3) 2,5-Diaminopyrimidine nucleoside triphosphate <=> 2,5-Diamino-6-(5'-triphosphoryl-3',4'-trihydroxy-2'-oxopentyl)-amino-4-oxopyrimidine (R05048, EC 3.5.4.16). Catalysed by GTP cyclohydrolase IA: HPOKI828_04700; GTP cyclohydrolase I: HPOKI828_04875.
4) 2,5-Diamino-6-(5'-triphosphoryl-3',4'-trihydroxy-2'-oxopentyl)-amino-4-oxopyrimidine => 7,8-Dihydroneopterin 3'-triphosphate. 7,8-Dihydroneopterin 3'-triphosphate + H2O <=> 2,5-Diamino-6-(5'-triphosphoryl-3',4'-trihydroxy-2'-oxopentyl)-amino-4-oxopyrimidine (R04639, EC 3.5.4.16). Catalysed by GTP cyclohydrolase IA: HPOKI828_04700; GTP cyclohydrolase I: HPOKI828_04875.
5) 7,8-Dihydroneopterin 3'-triphosphate => 6-Carboxy-5,6,7,8-tetrahydropterin. 7,8-Dihydroneopterin 3'-triphosphate + H2O <=> 6-Carboxy-5,6,7,8-tetrahydropterin + Acetaldehyde + Triphosphate (R09959, EC 4.1.2.50). Catalysed by 6-pyruvoyltetrahydropterin/6-carboxytetrahydropterin synthase: HPOKI828_00385, HPOKI828_04720.
6) 6-Carboxy-5,6,7,8-tetrahydropterin => 7-Carboxy-7-carbaguanine. 6-Carboxy-5,6,7,8-tetrahydropterin <=> 7-Carboxy-7-carbaguanine + Ammonia (R10002, EC 4.3.99.3). Catalysed by 7-carboxy-7-deazaguanine synthase: HPOKI828_04725.
7) 7-Carboxy-7-carbaguanine => 7-Cyano-7-carbaguanine. 2 ATP + Ammonia + 7-Carboxy-7-carbaguanine <=> 2 AMP + 2 Diphosphate + 7-Cyano-7-carbaguanine (R09978, EC 6.3.4.20). Catalysed by 7-cyano-7-deazaguanine synthase: HPOKI828_03255.
8) 7-Cyano-7-carbaguanine => 7-Aminomethyl-7-carbaguanine. 7-Aminomethyl-7-carbaguanine + 2 NADP+ <=> 7-Cyano-7-carbaguanine + 2 NADPH + 2 H+ (R07605, EC 1.7.1.13). Catalysed by 7-cyano-7-deazaguanine reductase: HPOKI828_07045.

Reaction sequence 2:
1) GTP => (8S)-3',8-Cyclo-7,8-dihydroguanosine 5'-triphosphate. GTP + S-Adenosyl-L-methionine + Reduced acceptor <=> (8S)-3',8-Cyclo-7,8-dihydroguanosine 5'-triphosphate + 5'-Deoxyadenosine + L-Methionine + Acceptor (R09394, EC 4.1.99.22). Catalysed by GTP 3',8-cyclase: HPOKI828_03895.
2) (8S)-3',8-Cyclo-7,8-dihydroguanosine 5'-triphosphate => Precursor Z. (8S)-3',8-Cyclo-7,8-dihydroguanosine 5'-triphosphate + H2O <=> Precursor Z + Diphosphate (R11372, EC 4.6.1.17). Catalysed by cyclic pyranopterin monophosphate synthase: HPOKI828_04045.
3) Precursor Z => Molybdopterin. Precursor Z + 2 Thiocarboxy-[sulfur-carrier protein] <=> Molybdopterin + 2 Sulfur-carrier protein (R09395, EC 2.8.1.12). Catalysed by molybdopterin synthase catalytic subunit: HPOKI828_04055.
4) Molybdopterin => Adenylated molybdopterin. ATP + Molybdopterin <=> Diphosphate + Adenylated molybdopterin (R09726, EC 2.7.7.75). Catalysed by molybdopterin adenylyltransferase: HPOKI828_04050.
5) Adenylated molybdopterin => Molybdoenzyme molybdenum cofactor. Adenylated molybdopterin + Molybdate <=> Molybdoenzyme molybdenum cofactor + AMP + H2O (R09735, EC 2.10.1.1). Catalysed by molybdopterin molybdotransferase: HPOKI828_00930.

Reaction sequence 3 (genes listed for only part of it):
1) GTP => Formamidopyrimidine nucleoside triphosphate. Reaction R00428 (HPOKI828_04700, HPOKI828_04875), as in step 1 of reaction sequence 1.
2) Formamidopyrimidine nucleoside triphosphate => 2,5-Diaminopyrimidine nucleoside triphosphate. Reaction R05046 (HPOKI828_04700, HPOKI828_04875), as in step 2 of reaction sequence 1.
3) 2,5-Diaminopyrimidine nucleoside triphosphate => 2,5-Diamino-6-(5'-triphosphoryl-3',4'-trihydroxy-2'-oxopentyl)-amino-4-oxopyrimidine. Reaction R05048 (HPOKI828_04700, HPOKI828_04875), as in step 3 of reaction sequence 1.
4) 2,5-Diamino-6-(5'-triphosphoryl-3',4'-trihydroxy-2'-oxopentyl)-amino-4-oxopyrimidine => 7,8-Dihydroneopterin 3'-triphosphate. Reaction R04639 (HPOKI828_04700, HPOKI828_04875), as in step 4 of reaction sequence 1.
5) 7,8-Dihydroneopterin 3'-triphosphate => Dihydroneopterin phosphate. Reaction R04638. No gene is listed for this step.
6) Dihydroneopterin phosphate => 7,8-Dihydroneopterin. Reaction R04621. No gene is listed for this step.
7) 7,8-Dihydroneopterin => 6-(Hydroxymethyl)-7,8-dihydropterin. 7,8-Dihydroneopterin <=> Glycolaldehyde + 6-(Hydroxymethyl)-7,8-dihydropterin (R03504, EC 4.1.2.25). Catalysed by 7,8-dihydroneopterin aldolase/epimerase/oxygenase: HPOKI828_07575.
8) 6-(Hydroxymethyl)-7,8-dihydropterin => 6-Hydroxymethyl-7,8-dihydropterin diphosphate. ATP + 6-(Hydroxymethyl)-7,8-dihydropterin <=> AMP + 6-Hydroxymethyl-7,8-dihydropterin diphosphate (R03503, EC 2.7.6.3). Catalysed by 2-amino-4-hydroxy-6-hydroxymethyldihydropteridine diphosphokinase: HPOKI828_02150.
9) From the product of step 7: 6-(Hydroxymethyl)-7,8-dihydropterin => Dihydropteroate. 6-(Hydroxymethyl)-7,8-dihydropterin + 4-Aminobenzoate <=> Dihydropteroate + H2O (R03066, EC 2.5.1.15). Catalysed by dihydropteroate synthase: HPOKI828_06205.
10) From the product of step 8: 6-Hydroxymethyl-7,8-dihydropterin diphosphate => Dihydropteroate. 6-Hydroxymethyl-7,8-dihydropterin diphosphate + 4-Aminobenzoate <=> Diphosphate + Dihydropteroate (R03067, EC 2.5.1.15). Catalysed by dihydropteroate synthase: HPOKI828_06205.
11) Dihydropteroate => Dihydrofolate. ATP + Dihydropteroate + L-Glutamate <=> ADP + Orthophosphate + Dihydrofolate (R02237, EC 6.3.2.12, 6.3.2.17). Catalysed by dihydrofolate synthase / folylpolyglutamate synthase: HPOKI828_00220.
12) Dihydrofolate <=> Tetrahydrofolate. Reaction R00936 or R00939. No gene is listed for this step.

Further reactions:
  GTP => 2,5-Diamino-6-(5-phospho-D-ribosylamino)pyrimidin-4(3H)-one. GTP + 4 H2O <=> Formate + 2,5-Diamino-6-(5-phospho-D-ribosylamino)pyrimidin-4(3H)-one + 2 Orthophosphate (R00425, EC 3.5.4.25). Catalysed by GTP cyclohydrolase II: HPOKI828_04065; 3,4-dihydroxy 2-butanone 4-phosphate synthase / GTP cyclohydrolase II: HPOKI828_04075.
  7,8-Dihydroneopterin 3'-triphosphate => 6-Pyruvoyltetrahydropterin. 7,8-Dihydroneopterin 3'-triphosphate <=> 6-Pyruvoyltetrahydropterin + Triphosphate (R04286, EC 4.2.3.12). Catalysed by 6-pyruvoyltetrahydropterin/6-carboxytetrahydropterin synthase: HPOKI828_00385, HPOKI828_04720.
  7,8-Dihydroneopterin => 7,8-Dihydroxanthopterin. 7,8-Dihydroneopterin + Oxygen <=> 7,8-Dihydroxanthopterin + Formate + Glycolaldehyde (R11037, EC 1.13.11.81). Catalysed by 7,8-dihydroneopterin aldolase/epimerase/oxygenase: HPOKI828_07575.
  7,8-Dihydroneopterin <=> 7,8-Dihydromonapterin (R11073, EC 5.1.99.8). Catalysed by 7,8-dihydroneopterin aldolase/epimerase/oxygenase: HPOKI828_07575.
  Tetrahydrofolate <=> THF-L-glutamate. ATP + Tetrahydrofolate + L-Glutamate <=> ADP + Orthophosphate + THF-L-glutamate (R00942, EC 6.3.2.17). Catalysed by dihydrofolate synthase / folylpolyglutamate synthase: HPOKI828_00220.
  Molybdoenzyme molybdenum cofactor => Guanylyl molybdenum cofactor. Molybdoenzyme molybdenum cofactor + GTP <=> Guanylyl molybdenum cofactor + Diphosphate (R11581, EC 2.7.7.77). Catalysed by molybdenum cofactor guanylyltransferase: HPOKI828_03900.
  Chorismate => 4-Amino-4-deoxychorismate. Chorismate + L-Glutamine <=> 4-Amino-4-deoxychorismate + L-Glutamate (R01716, EC 2.6.1.85). Catalysed by para-aminobenzoate synthetase / 4-amino-4-deoxychorismate lyase: HPOKI828_01575.
  4-Amino-4-deoxychorismate => 4-Aminobenzoate. 4-Amino-4-deoxychorismate <=> 4-Aminobenzoate + Pyruvate (R05553, EC 4.1.3.38). Catalysed by para-aminobenzoate synthetase / 4-amino-4-deoxychorismate lyase: HPOKI828_01575.
  THF-polyglutamate <=> THF-polyglutamate. ATP + THF-polyglutamate(n) + L-Glutamate <=> ADP + Orthophosphate + THF-polyglutamate(n+1) (R04241, EC 6.3.2.17). Catalysed by dihydrofolate synthase / folylpolyglutamate synthase: HPOKI828_00220.

Name of this pathway: Folate biosynthesis - Helicobacter pylori oki828
KEGG pathway hpyh00790
Class: Metabolism > Metabolism of cofactors and vitamins

Modules complete in this genome:
  Molybdenum cofactor biosynthesis, GTP => molybdenum cofactor (M00880)
  PreQ1 biosynthesis, GTP => 7-Aminomethyl-7-deazaguanine (M00988)
